A KEGG organism pathway
Organism: Sphingobium sp. AntQ-1 (Prokaryotes > Bacteria > Alphaproteobacteria > Sphingobium)
Genes are placed on KEGG's reference pathway by orthology. The organism may not use every step.
Only part of this genome's gene assignments is listed here.

Reactions:
  Crotonoyl-CoA => (S)-3-Hydroxybutanoyl-CoA. (S)-3-Hydroxybutanoyl-CoA <=> Crotonoyl-CoA + H2O (R03026, EC 4.2.1.17). Catalysed by enoyl-CoA hydratase: echA8_2 (sphantq_03031); 3-hydroxyacyl-CoA dehydrogenase / enoyl-CoA hydratase / 3-hydroxybutyryl-CoA epimerase: fadJ_1 (sphantq_03024), fadJ_2 (sphantq_03838).
  (S)-3-Hydroxybutanoyl-CoA <=> Acetoacetyl-CoA. (S)-3-Hydroxybutanoyl-CoA + NAD+ <=> Acetoacetyl-CoA + NADH + H+ (R01975, EC 1.1.1.35). Catalysed by 3-hydroxyacyl-CoA dehydrogenase / enoyl-CoA hydratase / 3-hydroxybutyryl-CoA epimerase: fadJ_1, fadJ_2.
  Acetoacetyl-CoA => Acetyl-CoA. 2 Acetyl-CoA <=> CoA + Acetoacetyl-CoA (R00238, EC 2.3.1.9). Catalysed by acetyl-CoA C-acetyltransferase: bktB_1 (sphantq_00647), fadA_2 (sphantq_03025), sphantq_03265, fadA_5 (sphantq_03350).
  Delta1-Piperideine-2-carboxylate => L-Pipecolate. L-Pipecolate + NADP+ <=> Delta1-Piperideine-2-carboxylate + NADPH + H+ (R02203, EC 1.5.1.21). Catalysed by delta1-piperideine-2-carboxylate reductase: dpkA (sphantq_02874).
  [Dihydrolipoyllysine-residue succinyltransferase] S-glutaryldihydrolipoyllysine => Glutaryl-CoA. Glutaryl-CoA + Enzyme N6-(dihydrolipoyl)lysine <=> CoA + [Dihydrolipoyllysine-residue succinyltransferase] S-glutaryldihydrolipoyllysine (R02571, EC 2.3.1.61). Catalysed by 2-oxoglutarate dehydrogenase E2 component (dihydrolipoamide succinyltransferase): sucB (sphantq_02646).
  Enzyme N6-(dihydrolipoyl)lysine => Enzyme N6-(lipoyl)lysine. Enzyme N6-(dihydrolipoyl)lysine + NAD+ <=> Enzyme N6-(lipoyl)lysine + NADH + H+ (R07618, EC 1.8.1.4). Catalysed by dihydrolipoyl dehydrogenase: lpd3 (sphantq_02647), lpd (sphantq_03640).
  D-Lysine <=> 6-Amino-2-oxohexanoate. D-Lysine + 2-Oxo acid <=> 6-Amino-2-oxohexanoate + D-Amino acid (R02851, EC 2.6.1.21). Catalysed by D-alanine transaminase: dat (sphantq_02523).
  4-Trimethylammoniobutanal => 4-Trimethylammoniobutanoate. 4-Trimethylammoniobutanal + NAD+ + H2O <=> 4-Trimethylammoniobutanoate + NADH + H+ (R03283, EC 1.2.1.3). Catalysed by aldehyde dehydrogenase (NAD+): betB (sphantq_03240), puuC (sphantq_03963), geoB (sphantq_04024).

Name of this pathway: Lysine degradation - Sphingobium sp. AntQ-1
KEGG pathway spag00310
Class: Metabolism > Amino acid metabolism
